KBase model GCF_000021645.1: beta-Alanine metabolism
Organism: Dictyoglomus turgidum DSM 6724
3 reactions and 1 gene.
The model file names no subsystems; reactions are grouped by the subsystem or pathway that their identifiers have in BiGG, VMH, KEGG or MetaCyc, so a group may be only a fragment of its pathway.

reaction | equation | compartment | EC | gene rule | PMID
L-aspartate 1-carboxy-lyase (beta-alanine-forming) | L-Aspartate + H+ => CO2 + beta-Alanine | cytosol | 4.1.1.11, 4.1.1.15 | - | -
3-aminopropanal:NAD+ oxidoreductase | NADH + 2 H+ + beta-Alanine <=> H2O + NAD + 3-Aminopropanal | cytosol | 1.2.1.-, 1.2.1.19, 1.2.1.3 | Dtur_0484 | -
(R)-Pantoate:beta-alanine ligase (AMP-forming) | ATP + beta-Alanine + Pantoate => PPi + AMP + 2 H+ + PAN | cytosol | 6.3.2.1 | - | -